AGORA2 Oscillibacter sp KLE 1728: Alanine and aspartate metabolism
Organism: Oscillibacter sp KLE 1728
7 reactions and 14 genes.
Reactions are grouped by the subsystem they have in other AGORA2 strains.

1. Alanine Racemase (ALAR), EC 5.1.1.1
   L-alanine <-> D-alanine  (cytoplasm)
   Genes: HMPREF1545_RS03845 or HMPREF1545_RS08260 or HMPREF1545_RS05815
   Rhea 20252; KEGG R00401; MetaNetX MNXR95693

2. D-alanine--D-alanine ligase (EC 6.3.2.4) (ALAALA)
   2 D-alanine + ATP -> ADP + D-Alanyl-D-alanine + proton + hydrogenphosphate  (cytoplasm)
   MetaNetX MNXR614

3. Argininosuccinate Synthase (ARGSS), EC 6.3.4.5
   L-aspartate + ATP + L-citrulline -> AMP + N(omega)-(L-Arginino)succinate + proton + Diphosphate  (cytoplasm)
   Genes: HMPREF1545_RS02565
   Rhea 10935; KEGG R01954; MetaNetX MNXR95949

4. Argininosuccinate Lyase (ARGSL), EC 4.3.2.1
   N(omega)-(L-Arginino)succinate <-> L-arginine + Fumarate  (cytoplasm)
   Genes: HMPREF1545_RS02560
   Rhea 24023; KEGG R01086; MetaNetX MNXR95948

5. Asparagine Synthase (Glutamine-Hydrolysing) (ASNS1), EC 6.3.5.4
   L-aspartate + ATP + L-glutamine + Water -> AMP + L-asparagine + L-glutamate + proton + Diphosphate  (cytoplasm)
   Genes: HMPREF1545_RS14590 or HMPREF1545_RS06715 or HMPREF1545_RS06685
   Rhea 12231; KEGG R00578; MetaNetX MNXR96059

6. Aspartate Transaminase (ASPTA), EC 2.6.1.1
   2-Oxoglutarate + L-aspartate <-> L-glutamate + Oxaloacetate  (cytoplasm)
   Genes: HMPREF1545_RS00235 or HMPREF1545_RS13000 or HMPREF1545_RS03605 or HMPREF1545_RS05470 or HMPREF1545_RS16940
   Rhea 21827; KEGG R00355; MetaNetX MNXR96079

7. asparagine synthetase (ASNS2), EC 6.3.1.1
   L-aspartate + ATP + Ammonium -> AMP + L-asparagine + proton + Diphosphate  (cytoplasm)
   Genes: HMPREF1545_RS17520
   MetaNetX MNXR81756

Genes: HMPREF1545_RS03845, HMPREF1545_RS08260, HMPREF1545_RS05815, HMPREF1545_RS02560, HMPREF1545_RS02565, HMPREF1545_RS14590, HMPREF1545_RS06715, HMPREF1545_RS06685, HMPREF1545_RS17520, HMPREF1545_RS00235, HMPREF1545_RS13000, HMPREF1545_RS03605, HMPREF1545_RS05470, HMPREF1545_RS16940